EMBL GEMs Acidobacterium ailaaui PMMR2: Vitamins and Cofactor Biosynthesis
Organism: Acidobacterium ailaaui PMMR2
12 reactions and 10 genes.
The model file names no subsystems; reactions are grouped by the subsystem or pathway that their identifiers have in BiGG, VMH, KEGG or MetaCyc, so a group may be only a fragment of its pathway.

1. Futalosine synthase (FUTS)
   Chorismate + H+ + IMP + Phosphoenolpyruvate -> CO2 + 2 Phosphate + Pyruvate + Futalosine  (cytosol)
   Genes: WP_026443636.1

2. Futalosine hydrolase (FUTH), EC 3.2.2.26
   H2O + Futalosine -> Hypoxanthine + De-hypoxanthine futalosine  (cytosol)

3. Dehypoxanthinylfutalosine cyclase (DHXFUTC)
   2 S-Adenosyl-L-methionine + 2 Flavodoxin reduced + De-hypoxanthine futalosine -> 2 5'-Deoxyadenosine + 2 Flavodoxin semi oxidized + 2 L-Methionine + Cyclic de-hypoxanthine futalosine  (cytosol)
   Genes: WP_026441833.1 or WP_044934488.1

4. 1,4-dihydroxy-6-naphthoate synthase (DHNAS)
   Cyclic de-hypoxanthine futalosine -> 1,4-Dihydroxy-2-naphthoate + D-Glyceraldehyde  (cytosol)
   Genes: WP_026443195.1

5. Hydroxymethylpyrimidine kinase (CTP) (HMPK2)
   4-Amino-5-hydroxymethyl-2-methylpyrimidine + CTP -> 4-Amino-2-methyl-5-phosphomethylpyrimidine + CDP + H+  (cytosol)
   Genes: WP_044934599.1

6. Hydroxymethylpyrimidine kinase (UTP) (HMPK3)
   4-Amino-5-hydroxymethyl-2-methylpyrimidine + UTP -> 4-Amino-2-methyl-5-phosphomethylpyrimidine + H+ + UDP  (cytosol)
   Genes: WP_044934599.1

7. Hydroxymethylpyrimidine kinase (GTP) (HMPK4)
   4-Amino-5-hydroxymethyl-2-methylpyrimidine + GTP -> 4-Amino-2-methyl-5-phosphomethylpyrimidine + GDP + H+  (cytosol)
   Genes: WP_044934599.1

8. 5,10-methylenetetrahydrofolate reductase (FADH2) (MTHFR), EC 1.7.99.5
   FADH2 + H+ + 5,10-Methylenetetrahydrofolate -> 5-Methyltetrahydrofolate + FAD  (cytosol)
   Genes: WP_044934864.1

9. Phosphopantothenate-cysteine ligase (PPNCL), EC 6.3.2.5
   D-4'-Phosphopantothenate + CTP + L-Cysteine -> N-((R)-4-Phosphopantothenoyl)-L-cysteine + CDP + H+ + Phosphate  (cytosol)
   Genes: WP_026443334.1

10. Oxygen Independent coproporphyrinogen-III oxidase (CPPPGOAN2)
   2 S-Adenosyl-L-methionine + Coproporphyrinogen III + 2 NADPH + 2 Ferredoxin (oxidized form 4:2) -> 2 CO2 + 2 5'-Deoxyadenosine + 2 H+ + 2 L-Methionine + 2 NADP+ + Protoporphyrinogen IX + 2 Ferredoxin (reduced form 4:2)  (cytosol)
   Genes: WP_026441911.1

11. 2C-methyl-D-erythritol 2,4 cyclodiphosphate dehydratase (MECDPDH4)
   2-C-methyl-D-erythritol 2,4-cyclodiphosphate + H+ + Ferredoxin (reduced form 4:2) -> 1-hydroxy-2-methyl-2-(E)-butenyl 4-diphosphate + H2O + Ferredoxin (oxidized form 4:2)  (cytosol)
   Genes: WP_026441413.1

12. Protoporphyrinogen oxidase (anaerobic, FAD) (PPPGO4)
   3 FAD + Protoporphyrinogen IX -> 3 FADH2 + Protoporphyrin  (cytosol)
   Genes: WP_026443496.1